One subsystem of AGORA2 Bacteroides sp 4 1 36, a genome-scale metabolic model of Bacteroides sp 4 1 36, version 2.01: 54 reactions and 32 genes.

reaction | equation | compartment | EC | gene rule | PMID
2,3-Cyclic UMP 3-nucleotidohydrolase | 2,3-cyclic UMP(1-) + H2O -> 3-UMP(2-) + H+ | cytosol | 3.1.4.16 | 457393.3.peg.1035 or 457393.3.peg.1769 | -
2,3-Cyclic CMP 3-nucleotidohydrolase | 2,3-Cyclic CMP + H2O -> 3-cmp + H+ | cytosol | 3.1.4.16 | 457393.3.peg.1035 or 457393.3.peg.1769 | -
2,3-Cyclic AMP 3-nucleotidohydrolase | 2,3-Cyclic AMP + H2O -> 3-AMP(2-) + H+ | cytosol | 3.1.4.16 | 457393.3.peg.1035 or 457393.3.peg.1769 | -
2,3-Cyclic GMP 3-nucleotidohydrolase | 2,3-Cyclic GMP + H2O -> 3-GMP + H+ | cytosol | 3.1.4.16 | 457393.3.peg.1035 or 457393.3.peg.1769 | -
Adenylate Kinase | AMP + ATP <-> 2 ADP | cytosol | 2.7.4.3 | 457393.3.3292_17.peg | -
adenylate kinase (dTTP) | AMP + dTTP <-> ADP + dTDP | cytosol | - | 457393.3.3292_17.peg | -
Adentylate Kinase (GTP) | AMP + GTP <-> ADP + GDP | cytosol | 2.7.4.10, 2.7.4.4 | 457393.3.3292_17.peg | -
ADPribose Diphosphatase | ADPribose + H2O -> AMP + 2 H+ + alpha-D-Ribose 5-phosphate | cytosol | 3.6.1.13 | 457393.3.peg.1980 | -
Adenylyl-Selenate Kinase | Adenylylselenate + ATP -> 3-Phosphoadenylylselenate + ADP + H+ | cytosol | 2.7.1.25 | 457393.3.peg.1559 | -
Adenylosuccinate Synthase | L-aspartate + GTP + IMP -> N6-(1,2-Dicarboxyethyl)-AMP + GDP + 2 H+ + phosphate | cytosol | 6.3.4.4 | 457393.3.1512.peg | -
AMP nucleosidase | AMP + H2O -> Adenine + alpha-D-Ribose 5-phosphate | cytosol | 3.2.2.4 | 457393.3.peg.2410 | -
Purine-Nucleoside Phosphorylase (Adenosine) | Adenosine + phosphate <-> Adenine + alpha-D-Ribose 1-phosphate | cytosol | 2.4.2.1 | 457393.3.peg.1704 or 457393.3.peg.3849 | -
Purine-Nucleoside Phosphorylase (Xanthosine) | phosphate + xanthosine <-> alpha-D-Ribose 1-phosphate + Xanthine | cytosol | 2.4.2.-, 2.4.2.1 | 457393.3.peg.1704 or 457393.3.peg.3849 | -
3, 5-Bisphosphate Nucleotidase | H2O + adenosine 3,5-bismonophosphate(4-) -> AMP + phosphate | cytosol | 3.1.3.7, 3.1.3.97 | 457393.3.peg.1561 | -
CTP Synthase (NH3) | ATP + Ammonium + UTP -> ADP + CTP + 2 H+ + phosphate | cytosol | 6.3.4.2 | 457393.3.peg.1203 | -
adenylate kinase (CTP) | AMP + CTP <-> ADP + CDP | cytosol | - | 457393.3.3292_17.peg | -
Cytidylate Kinase (CMP) | ATP + CMP <-> ADP + CDP | cytosol | 2.7.4.14, 2.7.4.25 | 457393.3.peg.1920 or 457393.3.peg.1985 | -
ribonucleoside-triphosphate reductase (CTP) | CTP + Reduced thioredoxin -> dCTP + H2O + Oxidized thioredoxin | cytosol | 1.17.4.2 | 457393.3.peg.2243 | -
adenylate kinase (dCTP) | AMP + dCTP <-> ADP + dCDP | cytosol | - | 457393.3.3292_17.peg | -
Cytidylate Kinase (dCMP) | ATP + dCMP <-> ADP + dCDP | cytosol | 2.7.4.13, 2.7.4.14, 2.7.4.25 | 457393.3.peg.1920 or 457393.3.peg.1985 | -
ATPcytidine 5-Phosphotransferase | ATP + Cytidine -> ADP + CMP + H+ | cytosol | 2.7.1.213, 2.7.1.48 | 457393.3.peg.3175 or 457393.3.peg.674 | -
cytidine kinase (GTP) | Cytidine + GTP -> CMP + GDP + H+ | cytosol | 2.7.1.213, 2.7.1.48 | 457393.3.peg.3175 or 457393.3.peg.674 | -
ITPcytidine 5-phosphotransferase | Cytidine + ITP(3-) -> CMP + H+ + IDP(3-) | cytosol | 2.7.4.14 | 457393.3.peg.1920 or 457393.3.peg.1985 | -
UTPcytidine 5-phosphotransferase | Cytidine + UTP -> CMP + H+ + UDP | cytosol | 2.7.1.48 | 457393.3.peg.3175 or 457393.3.peg.674 | -
Deoxyguanylate Kinase (dGMP:ATP) | ATP + dGMP <-> ADP + dGDP | cytosol | 2.7.4.12, 2.7.4.13, 2.7.4.8 | 457393.3.peg.2996 | -
adenylate kinase (dGTP) | AMP + dGTP <-> ADP + dGDP | cytosol | - | 457393.3.3292_17.peg | -
Deoxyuridine Kinase (ATP:Deoxyuridine) | ATP + Deoxyuridine -> ADP + dUMP + H+ | cytosol | 2.7.1.145, 2.7.1.21 | 457393.3.peg.3557 | -
Thymidylate Synthase | dUMP + 5,10-Methylenetetrahydrofolate -> 7,8-Dihydrofolate + dTMP | cytosol | 2.1.1.45 | 457393.3.1906_20.peg | -
DTMP Kinase | ATP + dTMP -> ADP + dTDP | cytosol | 2.7.4.12, 2.7.4.13, 2.7.4.9 | - | -
ATP:dUMP Phosphotransferase | ATP + dUMP <-> ADP + dUDP | cytosol | 3.2.1.18 | 457393.3.peg.3522 | -
adenylate kinase (dUTP) | AMP + dUTP <-> ADP + dUDP | cytosol | - | 457393.3.3292_17.peg | -
Deoxyuridine Phosphorylase | Deoxyuridine + phosphate <-> 2-Deoxy-D-ribose 1-phosphate + uracil | cytosol | 2.4.2.1, 2.4.2.2, 2.4.2.3, 2.4.2.4 | 457393.3.peg.1704 or 457393.3.peg.3849 | -
IMP Dehydrogenase | H2O + IMP + NAD+ -> H+ + NADH + Xanthosine 5-phosphate | cytosol | 1.1.1.205 | 457393.3.3830_19.peg or 457393.3.3831_19.peg | -
GMP Synthase | ATP + L-glutamine + H2O + Xanthosine 5-phosphate -> AMP + L-glutamate + GMP + 2 H+ + Diphosphate | cytosol | 6.3.5.2 | 457393.3.1962_17.peg | -
Guanylate Kinase (GMP:ATP) | ATP + GMP <-> ADP + GDP | cytosol | 2.7.4.8 | 457393.3.peg.2996 | -
guanylate kinase (GMPdATP) | dATP + GMP <-> dADP + GDP | cytosol | 2.7.4.8 | 457393.3.peg.2996 | -
adenylate kinase (dATP) | AMP + dATP <-> ADP + dADP | cytosol | - | 457393.3.3292_17.peg | -
ATP:AMP Phosphotransferase Ec:2.7.4.11 | ATP + dAMP(2-) <-> ADP + dADP | cytosol | 2.7.4.11 | 457393.3.peg.3292 | -
5-Nucleotidase (GMP) | GMP + H2O -> Guanosine + phosphate | cytosol | 3.1.3.5 | 457393.3.peg.1035 or (457393.3.peg.892 and 457393.3.peg.893) | -
5-Nucleotidase (XMP) | H2O + Xanthosine 5-phosphate -> phosphate + xanthosine | cytosol | 3.1.3.5 | 457393.3.peg.1035 or (457393.3.peg.892 and 457393.3.peg.893) | -
5-Nucleotidase (dAMP) | dAMP(2-) + H2O -> 2-deoxyadenosine + phosphate | cytosol | 3.1.3.5, 3.1.3.89 | 457393.3.peg.1035 or (457393.3.peg.892 and 457393.3.peg.893) | -
5-Nucleotidase (AMP) | AMP + H2O -> Adenosine + phosphate | cytosol | 3.1.3.5 | 457393.3.peg.1035 or (457393.3.peg.892 and 457393.3.peg.893) | -
5-Nucleotidase (dGMP) | dGMP + H2O -> Deoxyguanosine + phosphate | cytosol | 3.1.3.5, 3.1.3.89 | 457393.3.peg.1035 or (457393.3.peg.892 and 457393.3.peg.893) | -
guanosine-3,5-bis(diphosphate) 3-diphosphatase | H2O + Guanosine 3,5-bis(diphosphate) -> GDP + Diphosphate | cytosol | 3.1.7.2 | 457393.3.peg.3450 | -
ribonucleoside-triphosphate reductase (ATP) | ATP + Reduced thioredoxin -> dATP + H2O + Oxidized thioredoxin | cytosol | 1.17.4.2 | 457393.3.peg.2243 | -
ribonucleoside-triphosphate reductase (GTP) | GTP + Reduced thioredoxin -> dGTP + H2O + Oxidized thioredoxin | cytosol | 1.17.4.2 | 457393.3.peg.2243 | -
Nucleoside triphosphate tripolyhydrolase | dGTP + H2O -> Deoxyguanosine + triphosphate(5-) | cytosol | 3.1.5.1 | 457393.3.peg.3308 or 457393.3.peg.731 | -
adenylate kinase (Inorganic triphosphate) | AMP + triphosphate(5-) <-> ADP + Diphosphate | cytosol | 2.7.4.3 | 457393.3.peg.3292 | -
ribonucleoside-triphosphate reductase (UTP) | Reduced thioredoxin + UTP -> dUTP + H2O + Oxidized thioredoxin | cytosol | 1.17.4.2 | 457393.3.peg.2243 | -
Sulfate Adenylyltransferase | ATP + H+ + sulfate -> 5-adenylyl sulfate(2-) + Diphosphate | cytosol | 2.7.7.4 | 457393.3.1557_9.peg or 457393.3.1558_10.peg | -
Adenylyl-Sulfate Kinase | 5-adenylyl sulfate(2-) + ATP -> ADP + H+ + Phosphoadenosine phosphosulfate | cytosol | 2.7.1.25 | 457393.3.1559.peg | -
Thymidine Kinase (ATP:Thymidine) | ATP + Thymidine -> ADP + dTMP + H+ | cytosol | 2.7.1.145, 2.7.1.21 | 457393.3.peg.3557 | -
UMP Kinase | ATP + UMP <-> ADP + UDP | cytosol | 2.7.4.14, 2.7.4.22, 2.7.4.4 | 457393.3.peg.3522 | -
Uridine triphosphate:AMP phosphotransferase | AMP + UTP <-> ADP + UDP | cytosol | 2.7.4.10 | 457393.3.3292_17.peg | -

Genes: 457393.3.peg.1035, 457393.3.peg.1769, 457393.3.3292_17.peg, 457393.3.peg.3292, 457393.3.peg.1980, 457393.3.peg.1559, 457393.3.1559.peg, 457393.3.1512.peg, 457393.3.peg.2410, 457393.3.peg.1561, 457393.3.peg.1203, 457393.3.peg.3175, 457393.3.peg.674, 457393.3.peg.1920, 457393.3.peg.1985, 457393.3.peg.2996, 457393.3.peg.3557, 457393.3.peg.1704, 457393.3.peg.3849, 457393.3.1962_17.peg, 457393.3.3830_19.peg, 457393.3.3831_19.peg, 457393.3.peg.892, 457393.3.peg.893, 457393.3.peg.3308, 457393.3.peg.731, 457393.3.peg.3450, 457393.3.peg.2243, 457393.3.1557_9.peg, 457393.3.1558_10.peg, 457393.3.1906_20.peg, 457393.3.peg.3522

Subsystem: Nucleotide interconversion